One subsystem of AGORA2 Escherichia coli DEC13C, a genome-scale metabolic model of Escherichia coli DEC13C, version 2.01: 38 reactions and 68 genes.

1. 6-phospho-beta-glucosidase, EC 3.2.1.86
   Water + Salicin 6-phosphate => 2-(Hydroxymethyl)phenol + D-Glucose 6-phosphate  (cytosol)
   Genes: BC76_RS03830 or WP_000110316.1 or WP_001307385.1 or BC76_RS08335 or WP_000078722.1 or WP_000643241.1

2. alpha-D-Glucose 6-phosphate ketol-isomerase, EC 5.3.1.9
   D-Glucose 6-phosphate <=> beta-D-glucose 6-phosphate  (cytosol)
   Genes: BC76_RS02045 or WP_000790009.1

3. beta-D-Glucose 6-phosphate ketol-isomerase, EC 5.3.1.9
   beta-D-glucose 6-phosphate <=> D-Fructose 6-phosphate  (cytosol)
   Genes: WP_000790009.1 or BC76_RS02045

4. Phosphofructokinase, EC 2.7.1.11
   ATP + D-Fructose 6-phosphate => ADP + D-Fructose 1,6-bisphosphate + proton  (cytosol)
   Genes: 868198.3.2246_23.peg or 868198.3.4726_22.peg

5. Fructose-Bisphosphate Aldolase, EC 4.1.2.13
   D-Fructose 1,6-bisphosphate <=> Dihydroxyacetone phosphate + Glyceraldehyde 3-phosphate  (cytosol)
   Genes: 868198.3.2669_4.peg or 868198.3.3545_5.peg

6. Triose-Phosphate Isomerase, EC 5.3.1.1
   Dihydroxyacetone phosphate <=> Glyceraldehyde 3-phosphate  (cytosol)
   Genes: 868198.3.4731_45.peg

7. Glyceraldehyde-3-Phosphate Dehydrogenase, EC 1.2.1.12, 1.2.1.59
   Glyceraldehyde 3-phosphate + Nicotinamide adenine dinucleotide + hydrogenphosphate <=> 3-Phospho-D-glyceroyl phosphate + proton + Nicotinamide adenine dinucleotide - reduced  (cytosol)
   Genes: 868198.3.1820_11.peg

8. Acylphosphatase, EC 3.6.1.7
   3-Phospho-D-glyceroyl phosphate + Water => 3-Phospho-D-glycerate + proton + hydrogenphosphate  (cytosol)
   Genes: BC76_RS18680

9. Phosphoglycerate Kinase, EC 2.7.2.3
   3-Phospho-D-glycerate + ATP <=> 3-Phospho-D-glyceroyl phosphate + ADP  (cytosol)
   Genes: 868198.3.3546_30.peg

10. Diphosphoglyceromutase, EC 5.4.2.4
   3-Phospho-D-glyceroyl phosphate <=> 2,3-bisphosphonato-D-glycerate(5-) + proton  (cytosol)
   Genes: BC76_RS12565 or BC76_RS12635

11. Phosphoglycerate Mutase, EC 5.4.2.1, 5.4.2.11, 5.4.2.12
   D-Glycerate 2-phosphate <=> 3-Phospho-D-glycerate  (cytosol)
   Genes: 868198.3.4378_34.peg or 868198.3.5270_33.peg or 868198.3.882_33.peg

12. Fructose-Bisphosphatase, EC 3.1.3.11
   D-Fructose 1,6-bisphosphate + Water => D-Fructose 6-phosphate + hydrogenphosphate  (cytosol)
   Genes: 868198.3.3555_10.peg or 868198.3.4737_10.peg or 868198.3.5116_8.peg

13. Glucose-6-Phosphate Isomerase, EC 5.3.1.9
   D-Glucose 6-phosphate <=> D-Fructose 6-phosphate  (cytosol)
   Genes: 868198.3.4844_27.peg

14. phosphoglucomutase, EC 5.4.2.2
   beta D-Glucose 1-phosphate <=> beta-D-glucose 6-phosphate  (cytosol)
   Genes: (WP_000775787.1 or BC76_RS16515) or (WP_000775787.1 or BC76_RS16515)

15. Phosphoglucomutase, EC 5.4.2.2, 5.4.2.5, 5.4.2.8
   D-Glucose 1-phosphate <=> D-Glucose 6-phosphate  (cytosol)
   Genes: (BC76_RS20660 or WP_001358545.1) or (WP_000775787.1 or BC76_RS16515)

16. Salicin 6 phosphate glucohydrolase, EC 3.2.1.86
   Water + Salicin 6-phosphate => 2-(Hydroxymethyl)phenol + beta-D-glucose 6-phosphate  (cytosol)
   Genes: BC76_RS09240 or (WP_000110316.1 or BC76_RS03830 or WP_000643241.1 or WP_000078722.1 or WP_001307385.1 or BC76_RS08335) or (WP_001307385.1 or BC76_RS08335 or WP_000643241.1 or WP_000078722.1 or BC76_RS03830 or WP_000110316.1)

17. Arbutin 6-phosphate glucohydrolase, EC 3.2.1.86
   Arbutin 6-phosphate + Water => D-Glucose 6-phosphate + Hydroquinone  (cytosol)
   Genes: BC76_RS03830 or WP_000110316.1 or BC76_RS08335 or WP_001307385.1 or WP_000078722.1 or WP_000643241.1

18. Arbutin 6-phosphate glucohydrolase, EC 3.2.1.86
   Arbutin 6-phosphate + Water => beta-D-glucose 6-phosphate + Hydroquinone  (cytosol)
   Genes: BC76_RS09240 or (WP_001307385.1 or BC76_RS08335 or WP_000078722.1 or WP_000643241.1 or BC76_RS03830 or WP_000110316.1) or (BC76_RS03830 or WP_000110316.1 or BC76_RS08335 or WP_001307385.1 or WP_000078722.1 or WP_000643241.1)

19. alpha-D-Hexose 1-phosphate 1,6-phosphomutase
   alpha-D-Hexose 1-phosphate <=> alpha-D-Hexose 6-phosphate  (cytosol)
   Genes: BC76_RS16515 or WP_000775787.1

20. alcohol dehydrogenase (ethanol), EC 1.1.1.1, 1.1.1.71
   Ethanol + Nicotinamide adenine dinucleotide <=> Acetaldehyde + proton + Nicotinamide adenine dinucleotide - reduced  (cytosol)
   Genes: (BC76_RS22325 or BC76_RS17200 or BC76_RS15830 or WP_000737353.1 or BC76_RS00630 or BC76_RS03065 or BC76_RS04480 or WP_001345756.1) or (WP_001345756.1 or BC76_RS03065 or BC76_RS04480 or BC76_RS00630 or WP_000737353.1 or BC76_RS15830 or BC76_RS17200 or BC76_RS22325)

21. Aldehyde Dehydrogenase (Acetaldehyde, NAD), EC 1.2.1.3, 1.2.1.5
   Acetaldehyde + Water + Nicotinamide adenine dinucleotide => Acetate + 2 proton + Nicotinamide adenine dinucleotide - reduced  (cytosol)
   Genes: WP_001075690.1 or WP_000115930.1 or WP_000183978.1 or WP_000153502.1

22. Acetyl Coenzyme A Synthetase, EC 6.2.1.1
   Acetate + ATP + Coenzyme A => Acetyl-CoA + AMP + Diphosphate  (cytosol)
   Genes: BC76_RS01825 or WP_000078240.1

23. pyruvate dehydrogenase (dihydrolipoamide) reversible, EC 2.3.1.12
   S-Acetyldihydrolipoamide + Coenzyme A <=> Acetyl-CoA + dihydrolipoamide  (cytosol)
   Genes: BC76_RS23305

24. pyruvate dehydrogenase (dihydrolipoamide dehydrogenase), EC 1.8.1.4
   dihydrolipoamide + Nicotinamide adenine dinucleotide => proton + lipoamide + Nicotinamide adenine dinucleotide - reduced  (cytosol)
   Genes: BC76_RS23300 or BC76_RS23300 or BC76_RS22450

25. aldehyde dehydrogenase D glyceraldehyde NAD
   D-Glyceraldehyde + Water + Nicotinamide adenine dinucleotide => D-glycerate + 2 proton + Nicotinamide adenine dinucleotide - reduced  (cytosol)
   Genes: WP_000115930.1 or WP_000183978.1 or WP_000153502.1 or WP_001075690.1

26. 6-phospho-beta-glucosidase, EC 3.2.1.86
   6-Phospho-beta-D-glucosyl-(1,4)-D-glucose + Water => D-Glucose 6-phosphate + D-glucose  (cytosol)
   Genes: (BC76_RS03830 or WP_000110316.1 or WP_001307385.1 or BC76_RS08335 or WP_000643241.1 or WP_000078722.1) or (WP_000110316.1 or BC76_RS03830 or WP_000643241.1 or WP_000078722.1 or BC76_RS08335 or WP_001307385.1)

27. aldose 1-epimerase (glucose), reversible, EC 5.1.3.3
   beta D-glucose <=> D-glucose  (cytosol)
   Genes: (BC76_RS20350 or BC76_RS03050) or BC76_RS20335

28. Hexokinase (D-Glucose:ATP), EC 2.7.1.1, 2.7.1.2
   ATP + D-glucose => ADP + D-Glucose 6-phosphate + proton  (cytosol)
   Genes: BC76_RS10770 or WP_000170346.1

29. Enolase, EC 4.2.1.11
   D-Glycerate 2-phosphate <=> Water + Phosphoenolpyruvate  (cytosol)
   Genes: 868198.3.3388_3.peg

30. Pyruvate Kinase, EC 2.7.1.40
   ADP + proton + Phosphoenolpyruvate => ATP + Pyruvate  (cytosol)
   Genes: 868198.3.2094_36.peg or 868198.3.2381_36.peg

31. L-Lactate Dehydrogenase, EC 1.1.1.27
   L-lactate + Nicotinamide adenine dinucleotide <=> proton + Nicotinamide adenine dinucleotide - reduced + Pyruvate  (cytosol)
   Genes: BC76_RS04395 or BC76_RS04395

32. phosphoenolpyruvate synthase, EC 2.7.9.2
   ATP + Water + Pyruvate => AMP + 2 proton + Phosphoenolpyruvate + hydrogenphosphate  (cytosol)
   Genes: WP_000069375.1 or BC76_RS14780

33. fructose-1-phosphate kinase, EC 2.7.1.56
   ATP + D-Fructose 1-phosphate => ADP + D-Fructose 1,6-bisphosphate + proton  (cytosol)
   Genes: ((BC76_RS12010 or WP_000091263.1) and unknown gene) or (BC76_RS20345 or WP_000053415.1)

34. Glucose-1-phosphatase, irreversible
   D-Glucose 1-phosphate + Water => D-glucose + hydrogenphosphate  (cytosol)
   Genes: BC76_RS18520

35. glucose-1-phosphate adenylyltransferase, EC 2.7.7.27
   ATP + D-Glucose 1-phosphate + proton => ADP alpha-D-glucoside(2-) + Diphosphate  (cytosol)
   Genes: unknown gene and (BC76_RS05310 or WP_000253975.1)

36. ATPD-glucose 6-phosphotransferase, EC 2.7.1.1
   ATP + beta D-glucose => ADP + beta-D-glucose 6-phosphate + proton  (cytosol)
   Genes: WP_000170346.1 or BC76_RS10770

37. 3-Phospho-D-erythronate hydro-lyase
   3-Phospho-D-erythronate <=> Water + Phosphoenol-4-deoxy-3-tetrulosonate  (cytosol)
   Genes: BC76_RS11305 or WP_001255609.1

38. Phosphofructokinase, EC 2.7.1.11
   ATP + D-Tagatose 6-phosphate => ADP + proton + D-Tagatose 1,6-biphosphate  (cytosol)
   Genes: (unknown gene and (BC76_RS12010 or WP_000091263.1)) or BC76_RS02665 or (BC76_RS20345 or WP_000053415.1)

Genes: BC76_RS03830, WP_000110316.1, WP_001307385.1, BC76_RS08335, WP_000078722.1, WP_000643241.1, BC76_RS09240, BC76_RS01825, WP_000078240.1, BC76_RS18680, BC76_RS16515, WP_000775787.1, BC76_RS22325, BC76_RS17200, BC76_RS15830, WP_000737353.1, BC76_RS00630, BC76_RS03065, BC76_RS04480, WP_001345756.1, WP_001075690.1, WP_000115930.1, WP_000183978.1, WP_000153502.1, BC76_RS12565, BC76_RS12635, 868198.3.3388_3.peg, 868198.3.2669_4.peg, 868198.3.3545_5.peg, 868198.3.3555_10.peg, 868198.3.4737_10.peg, 868198.3.5116_8.peg, BC76_RS12010, WP_000091263.1, BC76_RS20345, WP_000053415.1, BC76_RS18520, BC76_RS02045, WP_000790009.1, BC76_RS20350, BC76_RS03050, BC76_RS20335, 868198.3.1820_11.peg, BC76_RS05310, WP_000253975.1, BC76_RS10770, WP_000170346.1, BC76_RS04395, BC76_RS23305, BC76_RS23300, BC76_RS22450, BC76_RS11305, WP_001255609.1, 868198.3.2246_23.peg, 868198.3.4726_22.peg, BC76_RS02665, 868198.3.4844_27.peg, 868198.3.3546_30.peg, 868198.3.4378_34.peg, 868198.3.5270_33.peg, 868198.3.882_33.peg, BC76_RS20660, WP_001358545.1, WP_000069375.1, BC76_RS14780, 868198.3.2094_36.peg, 868198.3.2381_36.peg, 868198.3.4731_45.peg

Subsystem: Glycolysis/gluconeogenesis